iCN718 strain model 470.771: Tyrosine metabolism
Organism: Acinetobacter baumannii strain 470.771
17 reactions and 36 genes.

1. 5 carboxymethyl 2 hydroxymuconate delta isomerase (CMHMI), EC 5.3.3.10
   5-Carboxymethyl-2-hydroxymuconate → 5-Carboxy-2-oxohept-3-enedioate  (cytosol)
   Genes: ABAYE1465

2. Maleylacetoacetate isomerase (MACACI), EC 5.2.1.2
   4 Maleylacetoacetate C8H6O6 → 4 Fumarylacetoacetate C8H6O6  (cytosol)
   Genes: ABAYE0067

3. Fumarylacetoacetase (FUMAC), EC 3.7.1.2
   4 Fumarylacetoacetate C8H6O6 + H2O ⇌ Acetoacetate + Fumarate + H+  (cytosol)
   Genes: ABAYE0068

4. 3,4-Dihydroxyphenylethyleneglycol NAD+ oxidoreductase (34DHOXPEGOX), EC 1.1.1.1
   3,4-Dihydroxymandelaldehyde + H+ + NADH ⇌ 3,4-Dihydroxyphenylethyleneglycol + NAD+  (cytosol)
   Genes: ABAYE0763 or ABAYE1463 or ABAYE1522 or ABAYE1861 or p2ABAYE0004 or p3ABAYE0020 or p3ABAYE0024

5. Tyrosine transaminase (TYRTA), EC 2.6.1.1, 2.6.1.5, 2.6.1.57
   2-Oxoglutarate + L-Tyrosine ⇌ 3-(4-Hydroxyphenyl)pyruvate + L-Glutamate  (cytosol)
   Genes: ABAYE3130 or ABAYE3795 or ABAYE0951

6. 4 Hydroxyphenylpyruvateoxygen oxidoreductase (34HPPOR), EC 1.13.11.27
   3-(4-Hydroxyphenyl)pyruvate + O2 → CO2 + Homogentisate  (cytosol)
   Genes: ABAYE0064

7. HGENT
   Homogentisate + NADPH + O2 ⇌ CO2 + Genald + NADP+  (cytosol)

8. FBFM2
   NADH + O2 + Tyramine ⇌ Dopamine + NAD+  (cytosol)
   Genes: ABAYE0129 or ABAYE0435

9. CAOPT3
   Dopamine + O2 ⇌ 3,4-Dihydroxyphenylacetaldehyde + Hydrogen peroxide + Ammonium  (cytosol)
   Genes: tynA

10. DPCHR
   2-L-Carboxy-2,3-dihydroindole-5,6-quinone + H+ ⇌ CO2 + Dopamine  (cytosol)
   Genes: ABAYE1027

11. DHI56
   CO2 + Dopamine ⇌ Dhi562  (cytosol)

12. FBFM3
   4-Hydroxyphenylacetaldehyde + NADPH + O2 ⇌ S)-4-Hydroxymandelonitrile + NADP+  (cytosol)
   Genes: ABAYE0129 or ABAYE0435

13. FLAVO2
   H2O + H+ + 3-hydroxyphenylacetate + NADH + O2 ⇌ 3-4-Dihydroxyphenylacetate + NAD+  (cytosol)
   Genes: ABAYE3078

14. 4 hydroxyphenylacetate 3 monooxygenase nadh (HPA3MO), EC 1.14.14.9
   4-Hydroxyphenylacetate + H+ + NADH + O2 ⇌ 3-4-Dihydroxyphenylacetate + H2O + NAD+  (cytosol)
   Genes: ABAYE3078

15. CAOPT2
   O2 + Tyramine ⇌ 4-Hydroxyphenylacetate + Hydrogen peroxide + Ammonium  (cytosol)
   Genes: tynA

16. OMP
   N-methyltyraminium + S-Adenosyl-L-methionine ⇌ Hordenine + S-Adenosyl-L-homocysteine  (cytosol)
   Genes: ABAYE0624 or ABAYE2481 or ABAYE2566 or ABAYE2771 or ABAYE2871

17. BKCT
   Glycine + 4 Hydroxyphenylacetyl CoA C29H42N7O18P3S ⇌ CoA + 4-Hydroxyphenylacetylglycine  (cytosol)
   Genes: ABAYE0497 or ABAYE0625 or ABAYE1513 or ABAYE1675 or ABAYE1715 or ABAYE2153 or ABAYE2367 or ABAYE2457 or ABAYE2483 or ABAYE3572 or ABAYE3588 or ABAYE3697